# Biosynthesis of cofactors - Clostridium pasteurianum DSM 525 = ATCC 6013 (part 2 of 2)
KEGG pathway cpat01240
Organism: Clostridium pasteurianum DSM 525 = ATCC 6013 (Prokaryotes > Bacteria > Clostridia > Clostridium)
Derived from the reference map by orthology, which does not show that the pathway is active here.

Tetrahydrofolate biosynthesis, GTP => THF (module M00126, partly present):
4) 2,5-Diamino-6-(5'-triphosphoryl-3',4'-trihydroxy-2'-oxopentyl)-amino-4-oxopyrimidine => 7,8-Dihydroneopterin 3'-triphosphate. 7,8-Dihydroneopterin 3'-triphosphate + H2O <=> 2,5-Diamino-6-(5'-triphosphoryl-3',4'-trihydroxy-2'-oxopentyl)-amino-4-oxopyrimidine (R04639, EC 3.5.4.16). Catalysed by GTP cyclohydrolase IA: folE.
5) 7,8-Dihydroneopterin 3'-triphosphate => Dihydroneopterin phosphate. Reaction R04638. No gene is listed for this step.
6) Dihydroneopterin phosphate => 7,8-Dihydroneopterin. Reaction R04621. No gene is listed for this step.
  Alternative to steps 5-6: 7,8-Dihydroneopterin 3'-triphosphate => 7,8-Dihydroneopterin. 7,8-Dihydroneopterin 3'-triphosphate + 3 H2O <=> 7,8-Dihydroneopterin + 3 Orthophosphate (R04620, EC 3.1.3.1). Catalysed by alkaline phosphatase: phoA (CLPA_c04900).
7) 7,8-Dihydroneopterin => 6-(Hydroxymethyl)-7,8-dihydropterin. 7,8-Dihydroneopterin <=> Glycolaldehyde + 6-(Hydroxymethyl)-7,8-dihydropterin (R03504, EC 4.1.2.25). Catalysed by dihydroneopterin aldolase / 2-amino-4-hydroxy-6-hydroxymethyldihydropteridine diphosphokinase: sulD (CLPA_c02240).
8) 6-(Hydroxymethyl)-7,8-dihydropterin => 6-Hydroxymethyl-7,8-dihydropterin diphosphate. ATP + 6-(Hydroxymethyl)-7,8-dihydropterin <=> AMP + 6-Hydroxymethyl-7,8-dihydropterin diphosphate (R03503, EC 2.7.6.3). Catalysed by dihydroneopterin aldolase / 2-amino-4-hydroxy-6-hydroxymethyldihydropteridine diphosphokinase: sulD.
9) From the product of step 7: 6-(Hydroxymethyl)-7,8-dihydropterin => Dihydropteroate. 6-(Hydroxymethyl)-7,8-dihydropterin + 4-Aminobenzoate <=> Dihydropteroate + H2O (R03066, EC 2.5.1.15). Catalysed by dihydropteroate synthase: CLPA_c02230.
10) From the product of step 8: 6-Hydroxymethyl-7,8-dihydropterin diphosphate => Dihydropteroate. 6-Hydroxymethyl-7,8-dihydropterin diphosphate + 4-Aminobenzoate <=> Diphosphate + Dihydropteroate (R03067, EC 2.5.1.15). Catalysed by dihydropteroate synthase: CLPA_c02230.
11) Dihydropteroate => Dihydrofolate. ATP + Dihydropteroate + L-Glutamate <=> ADP + Orthophosphate + Dihydrofolate (R02237, EC 6.3.2.12, 6.3.2.17). Catalysed by dihydrofolate synthase / folylpolyglutamate synthase: folC (CLPA_c16450).
12) Dihydrofolate <=> Tetrahydrofolate. Tetrahydrofolate + NAD+ <=> Dihydrofolate + NADH + H+ (R00936, EC 1.5.1.3). Catalysed by dihydrofolate reductase: dfrA (CLPA_c21970). Alternatively: Tetrahydrofolate + NADP+ <=> Dihydrofolate + NADPH + H+ (R00939, EC 1.5.1.3). Catalysed by dihydrofolate reductase: dfrA.

Thiamine biosynthesis, prokaryotes, AIR (+ DXP/tyrosine) => TMP/TPP (module M00127, partly present):
1) Sulfur-carrier protein => Adenylyl-[sulfur-carrier protein]. Reaction R07459. No gene is listed for this step.
2) Adenylyl-[sulfur-carrier protein] => Thiocarboxy-[sulfur-carrier protein]. [Enzyme]-S-sulfanylcysteine + Adenylyl-[sulfur-carrier protein] + Reduced acceptor <=> AMP + Thiocarboxy-[sulfur-carrier protein] + [Enzyme]-cysteine + Acceptor (R07461, EC 2.8.1.4). Catalysed by tRNA uracil 4-sulfurtransferase: thiI (CLPA_c01350).
3) New starting compound: L-Tyrosine => Iminoglycine. L-Tyrosine + S-Adenosyl-L-methionine + Reduced acceptor <=> Iminoglycine + 4-Cresol + 5'-Deoxyadenosine + L-Methionine + Acceptor (R10246, EC 4.1.99.19). Catalysed by 2-iminoacetate synthase: thiH1 (CLPA_c11910), thiH2 (CLPA_c33350).
4) 1-Deoxy-D-xylulose 5-phosphate + Iminoglycine + Thiocarboxy-[sulfur-carrier protein] => 2-[(2R,5Z)-2-Carboxy-4-methylthiazol-5(2H)-ylidene]ethyl phosphate. 1-Deoxy-D-xylulose 5-phosphate + Iminoglycine + Thiocarboxy-[sulfur-carrier protein] <=> 2-[(2R,5Z)-2-Carboxy-4-methylthiazol-5(2H)-ylidene]ethyl phosphate + Sulfur-carrier protein + 2 H2O (R10247, EC 2.8.1.10). Catalysed by thiazole synthase: thiG (CLPA_c33360).
5) 2-[(2R,5Z)-2-Carboxy-4-methylthiazol-5(2H)-ylidene]ethyl phosphate <=> 2-(2-Carboxy-4-methylthiazol-5-yl)ethyl phosphate (R09977, EC 5.3.99.10). Catalysed by thiazole tautomerase (transcriptional regulator TenI): thiE2 (CLPA_c33340).
6) New starting compound: Aminoimidazole ribotide => 4-Amino-2-methyl-5-(phosphooxymethyl)pyrimidine. Aminoimidazole ribotide + S-Adenosyl-L-methionine <=> 4-Amino-2-methyl-5-(phosphooxymethyl)pyrimidine + 5'-Deoxyadenosine + L-Methionine + Formate + CO (R03472, EC 4.1.99.17). Catalysed by phosphomethylpyrimidine synthase: thiC (CLPA_c33380).
7) 4-Amino-2-methyl-5-(phosphooxymethyl)pyrimidine => 4-Amino-5-hydroxymethyl-2-methylpyrimidine diphosphate. ATP + 4-Amino-2-methyl-5-(phosphooxymethyl)pyrimidine <=> ADP + 4-Amino-5-hydroxymethyl-2-methylpyrimidine diphosphate (R04509, EC 2.7.4.7). Catalysed by hydroxymethylpyrimidine/phosphomethylpyrimidine kinase: thiD (CLPA_c01420).
8) 4-Amino-5-hydroxymethyl-2-methylpyrimidine diphosphate + 2-(2-Carboxy-4-methylthiazol-5-yl)ethyl phosphate => Thiamin monophosphate. 4-Amino-5-hydroxymethyl-2-methylpyrimidine diphosphate + 2-(2-Carboxy-4-methylthiazol-5-yl)ethyl phosphate <=> Thiamin monophosphate + Diphosphate + CO2 (R10712, EC 2.5.1.3). Catalysed by thiamine-phosphate pyrophosphorylase: thiE1 (CLPA_c01440).
9) Thiamin monophosphate => Thiamin diphosphate. Reaction R00617. No gene is listed for this step.

Heme biosynthesis, plants and bacteria, glutamate => heme (module M00121, partly present):
1) L-Glutamate => L-Glutamyl-tRNA(Glu). tRNA(Glu) + L-Glutamate + ATP <=> L-Glutamyl-tRNA(Glu) + Diphosphate + AMP (R05578, EC 6.1.1.17). Catalysed by glutamyl-tRNA synthetase: gltX (CLPA_c14980).
2) L-Glutamyl-tRNA(Glu) => (S)-4-Amino-5-oxopentanoate. L-Glutamyl-tRNA(Glu) + NADPH + H+ <=> (S)-4-Amino-5-oxopentanoate + tRNA(Glu) + NADP+ (R04109, EC 1.2.1.70). Catalysed by glutamyl-tRNA reductase: hemA (CLPA_c35190).
3) (S)-4-Amino-5-oxopentanoate => 5-Aminolevulinate. 5-Aminolevulinate <=> (S)-4-Amino-5-oxopentanoate (R02272, EC 5.4.3.8). Catalysed by glutamate-1-semialdehyde 2,1-aminomutase: hemL (CLPA_c35160).
4) 5-Aminolevulinate => Porphobilinogen. 2 5-Aminolevulinate <=> Porphobilinogen + 2 H2O (R00036, EC 4.2.1.24). Catalysed by porphobilinogen synthase: hemB (CLPA_c12510).
5) Porphobilinogen => Hydroxymethylbilane. 4 Porphobilinogen + H2O <=> Hydroxymethylbilane + 4 Ammonia (R00084, EC 2.5.1.61). Catalysed by hydroxymethylbilane synthase: hemC (CLPA_c35180).
6) Hydroxymethylbilane => Uroporphyrinogen III. Hydroxymethylbilane <=> Uroporphyrinogen III + H2O (R03165, EC 4.2.1.75). Catalysed by uroporphyrinogen III methyltransferase / synthase: hemD.
7) Uroporphyrinogen III => Coproporphyrinogen III. Reaction R03197. No gene is listed for this step.
8) Coproporphyrinogen III => Protoporphyrinogen IX. Reaction R03220 or R06895. No gene is listed for this step.
9) Protoporphyrinogen IX => Protoporphyrin. Protoporphyrinogen IX + 3 Quinone <=> Protoporphyrin + 3 Hydroquinone (R09489, EC 1.3.5.3). Catalysed by menaquinone-dependent protoporphyrinogen oxidase: CLPA_c03610.
10) Protoporphyrin => Heme. Reaction R00310. No gene is listed for this step.

Cobalamin biosynthesis, aerobic, uroporphyrinogen III => precorrin 2 => cobyrinate a,c-diamide (module M00925, partly present):
1) Uroporphyrinogen III => Precorrin 2. Reaction R03194 (hemD), as in step 1 of module M00924.
2) Precorrin 2 => Precorrin 3A. S-Adenosyl-L-methionine + Precorrin 2 <=> S-Adenosyl-L-homocysteine + Precorrin 3A + H+ (R03948, EC 2.1.1.130). Catalysed by precorrin-2/cobalt-factor-2 C20-methyltransferase: cbiL.
3) Precorrin 3A => Precorrin 3B. Reaction R05217. No gene is listed for this step.
4) Precorrin 3B => Precorrin 4. S-Adenosyl-L-methionine + Precorrin 3B <=> S-Adenosyl-L-homocysteine + Precorrin 4 (R05180, EC 2.1.1.131). Catalysed by precorrin-3B C17-methyltransferase / cobalt-factor III methyltransferase: cbiH.
5) Precorrin 4 => Precorrin 5. S-Adenosyl-L-methionine + Precorrin 4 <=> S-Adenosyl-L-homocysteine + Precorrin 5 (R05181, EC 2.1.1.133). Catalysed by precorrin-4/cobalt-precorrin-4 C11-methyltransferase: cbiF.
6) Precorrin 5 => Precorrin 6X. Reaction R05219. No gene is listed for this step.
7) Precorrin 6X => Precorrin 6Y. Precorrin 6Y + NADP+ <=> Precorrin 6X + NADPH + H+ (R05150, EC 1.3.1.54). Catalysed by precorrin-6A/cobalt-precorrin-6A reductase: cbiJ.
8) Precorrin 6Y => Precorrin 8X. Reaction R05149. No gene is listed for this step.
9) Precorrin 8X <=> Hydrogenobyrinate (R05177, EC 5.4.99.61). Catalysed by precorrin-8X/cobalt-precorrin-8 methylmutase: cbiC.
10) Hydrogenobyrinate => Hydrogenobyrinate a,c diamide. Hydrogenobyrinate + 2 L-Glutamine + 2 ATP + 2 H2O <=> Hydrogenobyrinate a,c diamide + 2 Orthophosphate + 2 L-Glutamate + 2 ADP (R05224, EC 6.3.5.9). Catalysed by cobyrinic acid a,c-diamide synthase: cobB2.
11) Hydrogenobyrinate a,c diamide => Cob(II)yrinate a,c diamide. Reaction R05227. No gene is listed for this step.

Pimeloyl-ACP biosynthesis, BioC-BioH pathway, malonyl-ACP => pimeloyl-ACP (module M00572, partly present):
1) Malonyl-[acyl-carrier protein] => Malonyl-[acp] methyl ester. Reaction R09543. No gene is listed for this step.
2) Malonyl-[acp] methyl ester => 3-Ketoglutaryl-[acp] methyl ester. Malonyl-[acp] methyl ester + Malonyl-[acyl-carrier protein] <=> 3-Ketoglutaryl-[acp] methyl ester + CO2 + Acyl-carrier protein (R10115, EC 2.3.1.179). Catalysed by 3-oxoacyl-[acyl-carrier-protein] synthase II: fabF (CLPA_c39590).
3) 3-Ketoglutaryl-[acp] methyl ester => 3-Hydroxyglutaryl-[acp] methyl ester. 3-Ketoglutaryl-[acp] methyl ester + NADPH + H+ <=> 3-Hydroxyglutaryl-[acp] methyl ester + NADP+ (R10116, EC 1.1.1.100). Catalysed by 3-oxoacyl-[acyl-carrier protein] reductase: fabG1 (CLPA_c09330), fabG3 (CLPA_c26590), fabG4 (CLPA_c39600).
4) 3-Hydroxyglutaryl-[acp] methyl ester => Enoylglutaryl-[acp] methyl ester. 3-Hydroxyglutaryl-[acp] methyl ester <=> Enoylglutaryl-[acp] methyl ester + H2O (R10117, EC 4.2.1.59). Catalysed by 3-hydroxyacyl-[acyl-carrier-protein] dehydratase: fabZ (CLPA_c39570).
5) Enoylglutaryl-[acp] methyl ester => Glutaryl-[acp] methyl ester. Reaction R10118. No gene is listed for this step.
6) Glutaryl-[acp] methyl ester => 3-Ketopimeloyl-[acp] methyl ester. Glutaryl-[acp] methyl ester + Malonyl-[acyl-carrier protein] <=> 3-Ketopimeloyl-[acp] methyl ester + CO2 + Acyl-carrier protein (R10119, EC 2.3.1.179). Catalysed by 3-oxoacyl-[acyl-carrier-protein] synthase II: fabF.
7) 3-Ketopimeloyl-[acp] methyl ester => 3-Hydroxypimeloyl-[acp] methyl ester. 3-Ketopimeloyl-[acp] methyl ester + NADPH + H+ <=> 3-Hydroxypimeloyl-[acp] methyl ester + NADP+ (R10120, EC 1.1.1.100). Catalysed by 3-oxoacyl-[acyl-carrier protein] reductase: fabG1, fabG3, fabG4.
8) 3-Hydroxypimeloyl-[acp] methyl ester => Enoylpimeloyl-[acp] methyl ester. 3-Hydroxypimeloyl-[acp] methyl ester <=> Enoylpimeloyl-[acp] methyl ester + H2O (R10121, EC 4.2.1.59). Catalysed by 3-hydroxyacyl-[acyl-carrier-protein] dehydratase: fabZ.
9) Enoylpimeloyl-[acp] methyl ester => Pimeloyl-[acyl-carrier protein] methyl ester. Reaction R10122. No gene is listed for this step.
10) Pimeloyl-[acyl-carrier protein] methyl ester => Pimeloyl-[acyl-carrier protein]. Reaction R09725. No gene is listed for this step.

Molybdenum cofactor biosynthesis, GTP => molybdenum cofactor (module M00880, partly present):
1) GTP => (8S)-3',8-Cyclo-7,8-dihydroguanosine 5'-triphosphate. GTP + S-Adenosyl-L-methionine + Reduced acceptor <=> (8S)-3',8-Cyclo-7,8-dihydroguanosine 5'-triphosphate + 5'-Deoxyadenosine + L-Methionine + Acceptor (R09394, EC 4.1.99.22). Catalysed by GTP 3',8-cyclase: moaA (CLPA_c10320).
2) (8S)-3',8-Cyclo-7,8-dihydroguanosine 5'-triphosphate => Precursor Z. (8S)-3',8-Cyclo-7,8-dihydroguanosine 5'-triphosphate + H2O <=> Precursor Z + Diphosphate (R11372, EC 4.6.1.17). Catalysed by cyclic pyranopterin monophosphate synthase: moaC (CLPA_c03030).
3) Precursor Z => Molybdopterin. Reaction R09395. No gene is listed for this step.
4) Molybdopterin => Adenylated molybdopterin. ATP + Molybdopterin <=> Diphosphate + Adenylated molybdopterin (R09726, EC 2.7.7.75). Catalysed by molybdopterin adenylyltransferase: mog (CLPA_c10250).
5) Adenylated molybdopterin => Molybdoenzyme molybdenum cofactor. Adenylated molybdopterin + Molybdate <=> Molybdoenzyme molybdenum cofactor + AMP + H2O (R09735, EC 2.10.1.1). Catalysed by molybdopterin molybdotransferase: moeA (CLPA_c10270), CLPA_c34030, CLPA_c34040.

Biotin biosynthesis, pimeloyl-ACP/CoA => biotin (module M00123, partly present):
1) Pimeloyl-[acyl-carrier protein] => 8-Amino-7-oxononanoate. Reaction R10124. No gene is listed for this step.
2) New starting compound: Pimeloyl-CoA => 8-Amino-7-oxononanoate. Reaction R03210. No gene is listed for this step.
3) 8-Amino-7-oxononanoate => 7,8-Diaminononanoate. S-Adenosyl-L-methionine + 8-Amino-7-oxononanoate <=> S-Adenosyl-4-methylthio-2-oxobutanoate + 7,8-Diaminononanoate (R03231, EC 2.6.1.62). Catalysed by adenosylmethionine---8-amino-7-oxononanoate aminotransferase: bioA (CLPA_c07840).
4) 7,8-Diaminononanoate => Dethiobiotin. ATP + 7,8-Diaminononanoate + CO2 <=> ADP + Orthophosphate + Dethiobiotin (R03182, EC 6.3.3.3). Catalysed by dethiobiotin synthetase: bioD (CLPA_c07830).
5) Dethiobiotin => Biotin. Dethiobiotin + Sulfur donor + 2 S-Adenosyl-L-methionine + 2 e- + 2 H+ <=> Biotin + 2 L-Methionine + 2 5'-Deoxyadenosine (R01078, EC 2.8.1.6). Catalysed by biotin synthase: bioB (CLPA_c06230), pylB1 (CLPA_c17440).

Further reactions:
  2-Methoxy-6-all-trans-polyprenyl-1,4-benzoquinol => 5-Methoxy-2-methyl-3-(all-trans-polyprenyl)benzene-1,4-diol. S-Adenosyl-L-methionine + 2-Methoxy-6-all-trans-polyprenyl-1,4-benzoquinol <=> S-Adenosyl-L-homocysteine + 5-Methoxy-2-methyl-3-(all-trans-polyprenyl)benzene-1,4-diol (R09737, EC 2.1.1.201). Catalysed by demethylmenaquinone methyltransferase / 2-methoxy-6-polyprenyl-1,4-benzoquinol methylase: ubiE.
  D-Fructose 6-phosphate => D-Mannose 6-phosphate. D-Mannose 6-phosphate <=> D-Fructose 6-phosphate (R00772, EC 5.3.1.8). Catalysed by mannose-6-phosphate isomerase: manA (CLPA_c14550).
  D-Glucose 1-phosphate => UDP-glucose. UTP + D-Glucose 1-phosphate <=> Diphosphate + UDP-glucose (R00289, EC 2.7.7.9). Catalysed by UTP--glucose-1-phosphate uridylyltransferase: gtaB1 (CLPA_c07960), gtaB2 (CLPA_c16950).
  UDP-glucose => UDP-glucuronate. UDP-glucose + H2O + 2 NAD+ <=> UDP-glucuronate + 2 NADH + 2 H+ (R00286, EC 1.1.1.22). Catalysed by UDPglucose 6-dehydrogenase: CLPA_c06510.
  Thiamin monophosphate => Thiamine. Thiamin monophosphate + H2O <=> Thiamine + Orthophosphate (R02135, EC 3.1.3.1). Catalysed by alkaline phosphatase: phoA.
  Thiamine => Thiamin diphosphate. ATP + Thiamine <=> AMP + Thiamin diphosphate (R00619, EC 2.7.6.2). Catalysed by thiamine pyrophosphokinase: thiN (CLPA_c20960).
  (2R)-O-Phospho-3-sulfolactate => (2R)-3-Sulfolactate. (2R)-O-Phospho-3-sulfolactate + H2O <=> (2R)-3-Sulfolactate + Orthophosphate (R05789, EC 3.1.3.71). Catalysed by 2-phosphosulfolactate phosphatase: comB (CLPA_c37880).
  (2R)-3-Sulfolactate => 3-Sulfopyruvate. (2R)-3-Sulfolactate + NAD+ <=> 3-Sulfopyruvate + NADH + H+ (R07136, EC 1.1.1.337). Catalysed by L-2-hydroxycarboxylate dehydrogenase (NAD+): mdh (CLPA_c31190).
  3-Aminopropanal => beta-Alanine. 3-Aminopropanal + NAD+ + H2O <=> beta-Alanine + NADH + H+ (R00904, EC 1.2.1.3). Catalysed by aldehyde dehydrogenase (NAD+): aldA (CLPA_c23760).
  8-Amino-7-(carboxyamino)nonanoate => Dethiobiotin. 8-Amino-7-(carboxyamino)nonanoate + ATP <=> Dethiobiotin + ADP + Orthophosphate (R12934, EC 6.3.3.3). Catalysed by dethiobiotin synthetase: bioD.
  D-Ribose 5-phosphate + D-Glyceraldehyde 3-phosphate + L-Glutamine => Pyridoxal phosphate. D-Ribose 5-phosphate + D-Glyceraldehyde 3-phosphate + L-Glutamine <=> Pyridoxal phosphate + L-Glutamate + 3 H2O + Orthophosphate (R10089, EC 4.3.3.6). Catalysed by pyridoxal 5'-phosphate synthase pdxS subunit: pdxS (CLPA_c17360); pyridoxal 5'-phosphate synthase pdxT subunit: pdxT (CLPA_c17370).
  Chorismate => 4-Amino-4-deoxychorismate. Chorismate + L-Glutamine <=> 4-Amino-4-deoxychorismate + L-Glutamate (R01716, EC 2.6.1.85). Catalysed by para-aminobenzoate synthetase component II: trpGD2 (CLPA_c18750); para-aminobenzoate synthetase component I: pabB (CLPA_c18760).
  4-Amino-4-deoxychorismate => 4-Aminobenzoate. 4-Amino-4-deoxychorismate <=> 4-Aminobenzoate + Pyruvate (R05553, EC 4.1.3.38). Catalysed by 4-amino-4-deoxychorismate lyase: pabC (CLPA_c18770).
  Phylloquinone => Phylloquinol. Phylloquinone + NADH + H+ <=> Phylloquinol + NAD+ (R03816, EC 1.6.5.2). Catalysed by NAD(P)H dehydrogenase (quinone): CLPA_c16010, CLPA_c39090.
  GTP => 7,8-Dihydroneopterin 3'-triphosphate. GTP + H2O <=> 7,8-Dihydroneopterin 3'-triphosphate + Formate (R00424, EC 3.5.4.16). Catalysed by GTP cyclohydrolase IA: folE.
  7,8-Dihydroneopterin 3'-triphosphate => 6-Pyruvoyltetrahydropterin. 7,8-Dihydroneopterin 3'-triphosphate <=> 6-Pyruvoyltetrahydropterin + Triphosphate (R04286, EC 4.2.3.12). Catalysed by 6-pyruvoyltetrahydropterin/6-carboxytetrahydropterin synthase: queD (CLPA_c05390).
  4-Methyl-5-(2-phosphooxyethyl)thiazole + 4-Amino-5-hydroxymethyl-2-methylpyrimidine diphosphate => Thiamin monophosphate. 4-Amino-5-hydroxymethyl-2-methylpyrimidine diphosphate + 4-Methyl-5-(2-phosphooxyethyl)thiazole <=> Diphosphate + Thiamin monophosphate (R03223, EC 2.5.1.3). Catalysed by thiamine-phosphate pyrophosphorylase: thiE1.
  Menaquinone => Menaquinol. Menaquinone + H+ + NADH <=> Menaquinol + NAD+ (R02964, EC 1.6.5.2). Catalysed by NAD(P)H dehydrogenase (quinone): CLPA_c16010, CLPA_c39090.
  NAD+ => NADP+. ATP + NAD+ <=> ADP + NADP+ (R00104, EC 2.7.1.23). Catalysed by NAD+ kinase: nadK (CLPA_c19140).
  Dihydrofolate <=> Folate. Dihydrofolate + NAD+ <=> Folate + NADH + H+ (R02235, EC 1.5.1.3). Catalysed by dihydrofolate reductase: dfrA.
  Folate => Tetrahydrofolate. Tetrahydrofolate + 2 NAD+ <=> Folate + 2 NADH + 2 H+ (R00937, EC 1.5.1.3). Catalysed by dihydrofolate reductase: dfrA.
  Tetrahydrofolate <=> THF-L-glutamate. ATP + Tetrahydrofolate + L-Glutamate <=> ADP + Orthophosphate + THF-L-glutamate (R00942, EC 6.3.2.17). Catalysed by dihydrofolate synthase / folylpolyglutamate synthase: folC.
  Folate => Tetrahydrofolate. Tetrahydrofolate + 2 NADP+ <=> Folate + 2 NADPH + 2 H+ (R00940, EC 1.5.1.3). Catalysed by dihydrofolate reductase: dfrA.
  Dihydrofolate <=> Folate. Dihydrofolate + NADP+ <=> Folate + NADPH + H+ (R02236, EC 1.5.1.3). Catalysed by dihydrofolate reductase: dfrA.
  4-Amino-5-hydroxymethyl-2-methylpyrimidine => 4-Amino-2-methyl-5-(phosphooxymethyl)pyrimidine. ATP + 4-Amino-5-hydroxymethyl-2-methylpyrimidine <=> ADP + 4-Amino-2-methyl-5-(phosphooxymethyl)pyrimidine (R03471, EC 2.7.1.49). Catalysed by hydroxymethylpyrimidine/phosphomethylpyrimidine kinase: thiD.
  5-(2-Hydroxyethyl)-4-methylthiazole => 4-Methyl-5-(2-phosphooxyethyl)thiazole. ATP + 5-(2-Hydroxyethyl)-4-methylthiazole <=> ADP + 4-Methyl-5-(2-phosphooxyethyl)thiazole (R04448, EC 2.7.1.50). Catalysed by hydroxyethylthiazole kinase: thiM1 (CLPA_c01430).
  Enzyme N6-(dihydrolipoyl)lysine <=> Enzyme N6-(lipoyl)lysine. Enzyme N6-(dihydrolipoyl)lysine + NAD+ <=> Enzyme N6-(lipoyl)lysine + NADH + H+ (R07618, EC 1.8.1.4). Catalysed by dihydrolipoyl dehydrogenase: lpd (CLPA_c19680).
  L-Methionine => S-Adenosyl-L-methionine. Orthophosphate + Diphosphate + S-Adenosyl-L-methionine <=> ATP + L-Methionine + H2O (R00177, EC 2.5.1.6). Catalysed by S-adenosylmethionine synthetase: metK1 (CLPA_c33460), metK2 (CLPA_c35460).
  Nicotinate => Nicotinate D-ribonucleotide. Nicotinate D-ribonucleotide + Diphosphate + ADP + Orthophosphate <=> Nicotinate + 5-Phospho-alpha-D-ribose 1-diphosphate + ATP + H2O + H+ (R01724, EC 6.3.4.21). Catalysed by nicotinate phosphoribosyltransferase: pncB (CLPA_c15350).
  Cob(I)alamin => Cobamide coenzyme. ATP + Cob(I)alamin <=> Triphosphate + Cobamide coenzyme (R01492, EC 2.5.1.17). Catalysed by cob(I)alamin adenosyltransferase: btuR.
  L-Cysteine => [Enzyme]-S-sulfanylcysteine. [Enzyme]-cysteine + L-Cysteine <=> [Enzyme]-S-sulfanylcysteine + L-Alanine (R07460, EC 2.8.1.7). Catalysed by cysteine desulfurase: iscS1 (CLPA_c01340), iscS2 (CLPA_c16210), iscS3 (CLPA_c21540).
  7,8-Dihydrobiopterin => Tetrahydrobiopterin. Tetrahydrobiopterin + NADP+ <=> 7,8-Dihydrobiopterin + NADPH + H+ (R11765, EC 1.5.1.3). Catalysed by dihydrofolate reductase: dfrA.
  THF-polyglutamate <=> THF-polyglutamate. ATP + THF-polyglutamate(n) + L-Glutamate <=> ADP + Orthophosphate + THF-polyglutamate(n+1) (R04241, EC 6.3.2.17). Catalysed by dihydrofolate synthase / folylpolyglutamate synthase: folC.

Modules complete in this genome:
  Riboflavin biosynthesis, plants and bacteria, GTP => riboflavin/FMN/FAD (M00125)
  Adenine ribonucleotide biosynthesis, IMP => ADP,ATP (M00049)
  De novo pyrimidine biosynthesis, glutamine (+ PRPP) => UMP (M00051)
  Pyrimidine ribonucleotide biosynthesis, UMP => UDP/UTP,CDP/CTP (M00052)
  C1-unit interconversion, prokaryotes (M00140)
  NAD biosynthesis, aspartate => quinolinate => NAD (M00115)
  Menaquinone biosynthesis, chorismate (+ polyprenyl-PP) => menaquinol (M00116)
  Pantothenate biosynthesis, valine/L-aspartate => pantothenate (M00119)
  Coenzyme A biosynthesis, pantothenate => CoA (M00120)
  Cobalamin biosynthesis, cobyrinate a,c-diamide => cobalamin (M00122)
  Heme biosynthesis, archaea, siroheme => heme (M00847)
  Lipoic acid biosynthesis, plants and bacteria, octanoyl-ACP => dihydrolipoyl-E2/H (M00881)
  Pyridoxal phosphate biosynthesis, R5P + glyceraldehyde-3P + glutamine => pyridoxal-P (M00916)
  Cobalamin biosynthesis, anaerobic, uroporphyrinogen III => sirohydrochlorin => cobyrinate a,c-diamide (M00924)
